glyoxylate assimilation in an organism or community that the file does not name
Subsystem of R_gnavus (DriesClose/Validation-PaRMMoSaHN), a genome-scale metabolic model of an organism or community that the file does not name. It holds 5 reactions and 4 genes.

reaction | equation | compartment | EC | gene rule | PMID
carbonate hydro-lyase (carbon-dioxide-forming) | H+ + H2CO3 <=> H2O + CO2 | cytosol | 4.2.1.1 | - | -
Acetyl-CoA carbon-dioxide ligase | Acetyl-CoA + carboxybiotin => Malonyl-CoA + BIOT | cytosol | 2.1.3.15 | BPNJPA_01085 | -
3-hydroxypropionate:NADP+ oxidoreductase | H+ + NADPH + 3-Oxopropanoate => NADP + Hydracrylic acid | cytosol | 1.1.1.298 | BPNJPA_00800 or BPNJPA_12475 | -
biotin-carboxyl-carrier-protein:carbon-dioxide ligase (ADP-forming) | ATP + H2CO3 + Holo-[carboxylase] => Phosphate + H+ + ADP + Carboxybiotin-carboxyl-carrier protein | cytosol | 6.3.4.14 | BPNJPA_01090 | -
Acetyl-CoA:carbon-dioxide ligase (ADP-forming) | Acetyl-CoA + Carboxybiotin-carboxyl-carrier protein => Malonyl-CoA + Holo-[carboxylase] | cytosol | 2.1.3.15 | BPNJPA_01085 | -

Genes: BPNJPA_01085, BPNJPA_01090, BPNJPA_00800, BPNJPA_12475